One subsystem of AGORA2 Actinobacillus pleuropneumoniae serovar 11 str 56153, a genome-scale metabolic model of Actinobacillus pleuropneumoniae serovar 11 str 56153, version 2.01: 3 reactions and 4 genes.

- (R)-5-Diphosphomevalonate + ATP -> ADP + CO2 + Isopentenyl diphosphate + phosphate in the cytosol. Diphosphomevalonate Decarboxylase, Cytosol, encoded by hemE [WP_005595789.1].
- Farnesyl diphosphate <-> alpha-Farnesene + Diphosphate in the cytosol. (2E,6E)-farnesyl-diphosphate diphosphate-lyase(alpha-farnesene-forming), encoded by APPSER11_RS03925 or WP_005613846.1.
- ATP + (R)-mevalonate -> (R)-5-phosphonatomevalonate(3-) + ADP + H+ in the cytosol. Mevalonate Kinase (ATP) Cytosol, encoded by APPSER11_RS00020.

Genes: hemE, APPSER11_RS03925, WP_005613846.1, APPSER11_RS00020

Subsystem: Squalene and cholesterol synthesis